One subsystem of succinateanerobicNO3 (SBRG/MetPath), a genome-scale metabolic model of Escherichia coli str. K-12 substr. MG1655: 12 reactions and 15 genes.

reaction | equation | compartment | EC | gene rule | PMID
Glucose 6-phosphate dehydrogenase | D-Glucose 6-phosphate + Nicotinamide adenine dinucleotide phosphate ⇌ 6-phospho-D-glucono-1,5-lactone + H+ + Nicotinamide adenine dinucleotide phosphate - reduced | cytosol | 1.1.1.363, 1.1.1.49 | zwf [b1852] | -
6-phosphogluconolactonase | 6-phospho-D-glucono-1,5-lactone + H2O → 6-Phospho-D-gluconate + H+ | cytosol | 3.1.1.31 | pgl [b0767] | -
6-phosphogluconate dehydratase | 6-Phospho-D-gluconate → 2-Dehydro-3-deoxy-D-gluconate 6-phosphate + H2O | cytosol | 4.2.1.12 | edd [b1851] | -
2-dehydro-3-deoxy-phosphogluconate aldolase | 2-Dehydro-3-deoxy-D-gluconate 6-phosphate → Glyceraldehyde 3-phosphate + Pyruvate | cytosol | 4.1.2.14, 4.1.2.55 | eda [b1850] | -
Transaldolase | Glyceraldehyde 3-phosphate + Sedoheptulose 7-phosphate ⇌ D-Erythrose 4-phosphate + D-Fructose 6-phosphate | cytosol | 2.2.1.2 | talA [b2464] or talB [b0008] | -
Sedoheptulose 1,7-bisphosphate D-glyceraldehyde-3-phosphate-lyase | Sedoheptulose 1,7-bisphosphate ⇌ Dihydroxyacetone phosphate + D-Erythrose 4-phosphate | cytosol | 4.1.2, 4.1.2.13 | fbaA [b2925] | -
Transketolase | D-Erythrose 4-phosphate + D-Xylulose 5-phosphate ⇌ D-Fructose 6-phosphate + Glyceraldehyde 3-phosphate | cytosol | 2.2.1.1 | tktA [b2935] or tktB [b2465] | -
Transketolase | Alpha-D-Ribose 5-phosphate + D-Xylulose 5-phosphate ⇌ Glyceraldehyde 3-phosphate + Sedoheptulose 7-phosphate | cytosol | 2.2.1.1 | tktA [b2935] or tktB [b2465] | -
Phosphofructokinase (s7p) | ATP + Sedoheptulose 7-phosphate → ADP + H+ + Sedoheptulose 1,7-bisphosphate | cytosol | 2.7.1, 2.7.1.11 | pfkA [b3916] | -
Phosphogluconate dehydrogenase | 6-Phospho-D-gluconate + Nicotinamide adenine dinucleotide phosphate → CO2 + Nicotinamide adenine dinucleotide phosphate - reduced + D-Ribulose 5-phosphate | cytosol | 1.1.1.351, 1.1.1.44 | gnd [b2029] | -
Ribulose 5-phosphate 3-epimerase | D-Ribulose 5-phosphate ⇌ D-Xylulose 5-phosphate | cytosol | 5.1.3.1 | sgcE [b4301] or rpe [b3386] | -
Ribose-5-phosphate isomerase | Alpha-D-Ribose 5-phosphate ⇌ D-Ribulose 5-phosphate | cytosol | 5.3.1.6 | rpiA [b2914] or rpiB [b4090] | -

Genes: eda, edd, fbaA, zwf, gnd, pfkA, pgl, sgcE, rpe, rpiA, rpiB, talA, talB, tktA, tktB

Subsystem: Pentose Phosphate Pathway